Reactions with no subsystem in Escherichia coli STEC C165 02
Subsystem of AGORA2 Escherichia coli STEC C165 02, a genome-scale metabolic model of Escherichia coli STEC C165 02, version 2.01. It holds 38 reactions and 13 genes.

reaction | equation | compartment | EC | gene rule | PMID
ATPS4pp: ATP synthase (four protons for one ATP), periplasmatic | ADP [cytosol] + 4 proton [periplasm] + hydrogenphosphate [cytosol] → ATP [cytosol] + Water [cytosol] + 3 proton [cytosol] | several | - | - | -
CYTBDpp: cytochrome oxidase bd (ubiquinol-8: 2 protons), periplasmatic | 2 proton [cytosol] + 0.5 O2 [cytosol] + Ubiquinol-8 [cytosol] → Water [cytosol] + 2 proton [periplasm] + Ubiquinone-8 [cytosol] | several | - | - | -
FDH2pp: formate dehydrogenase (quinone-8: 2 protons), periplasmatic | Formate [cytosol] + 3 proton [cytosol] + Ubiquinone-8 [cytosol] → Carbon dioxide [cytosol] + 2 proton [periplasm] + Ubiquinol-8 [cytosol] | several | - | - | -
FDMO: FMNH2-dependent monooxygenase | Reduced FMN + Isethionic acid + O2 → FMN + glycolaldehyde + Water + proton + Sulfite | cytosol | 1.14.14.5 | BD21_RS08115 | -
FDMO2: FMNH2-dependent monooxygenase (methanesulfonate) | Reduced FMN + methanesulfonate + O2 → formaldehyde + FMN + Water + proton + Sulfite | cytosol | 1.14.14.34, 1.14.14.5, 1.14.14. | BD21_RS08115 | -
FDMO3: FMNH2-dependent monooxygenase (ethanesulfonate) | ethanesulfonate + Reduced FMN + O2 → Acetaldehyde + FMN + Water + proton + Sulfite | cytosol | - | BD21_RS08115 | -
FDMO4: FMNH2-dependent monooxygenase (butanesulfonate) | butanesulfonate + Reduced FMN + O2 → Butanal + FMN + Water + proton + Sulfite | cytosol | 1.14.14.5 | BD21_RS08115 | -
FDMO5: FMN-dependent monooxygenase (hexanesulfonate) | Reduced FMN + hexanesulfonate + O2 → FMN + Water + proton + hexanal + Sulfite | cytosol | - | BD21_RS08115 | -
FDMO6: FMNH2-dependent monooxygenase (sulfoacetate) | Reduced FMN + O2 + sulfoacetate → FMN + glyoxylate + Water + proton + Sulfite | cytosol | - | BD21_RS08115 | -
FRDO: frdo | Reduced ferredoxin + Nicotinamide adenine dinucleotide phosphate → Oxidized ferredoxin + proton + Nicotinamide adenine dinucleotide phosphate - reduced | cytosol | 1.18.1.2 | BD21_RS24680 | -
HYD4: hydrogen:ferredoxin oxidoreductase | Reduced ferredoxin → Oxidized ferredoxin + Hydrogen | cytosol | 1.12.7.2 | - | -
HYD1pp: hydrogenase (ubiquinone-8: 2 protons), periplasmatic | Hydrogen [cytosol] + 2 proton [cytosol] + Ubiquinone-8 [cytosol] → 2 proton [periplasm] + Ubiquinol-8 [cytosol] | several | - | - | -
HYD2pp: Hydrogenase (menaquinone8: 2 protons), periplasmatic | Hydrogen [cytosol] + 2 proton [cytosol] + Menaquinone 8 [cytosol] → 2 proton [periplasm] + Menaquinol 8 [cytosol] | several | - | - | -
CYOmqpp: Cytochrome oxidase, proton pump (Menaquinol), periplasmatic | 4 proton [cytosol] + Menaquinol 8 [cytosol] + 0.5 O2 [cytosol] → Water [cytosol] + 4 proton [periplasm] + Menaquinone 8 [cytosol] | several | - | - | -
NADH10: NADH dehydrogenase (menaquinone-8 & 0 protons) | proton + Menaquinone 8 + Nicotinamide adenine dinucleotide - reduced → Menaquinol 8 + Nicotinamide adenine dinucleotide | cytosol | 1.6.5.3 | BD21_RS08925 | -
CYTBD2pp: cytochrome oxidase bd (menaquinol-8: 2 protons), periplasmatic | 2 proton [cytosol] + Menaquinol 8 [cytosol] + 0.5 O2 [cytosol] → Water [cytosol] + 2 proton [periplasm] + Menaquinone 8 [cytosol] | several | - | - | -
bio1 | 0.0079397 10-Formyltetrahydrofolate + 0.0079397 2-Demethylmenaquinone 8 + 0.0079397 5-Methyltetrahydrofolate + 0.0079397 acyl carrier protein + 0.0018061 Peptidoglycan polymer (n subunits) + 0.0079397 Adenosylcobalamin + 0.26756 L-alanine + 0.0079397 S-Adenosyl-L-methionine + 0.1934 L-arginine + 0.14833 L-asparagine + 0.14833 L-aspartate + 41.2914 ATP + 0.0079397 calcium(2+) + 0.0079397 Chloride + 0.0085871 cardiolipin (tetraoctadecanoyl, n-C18:0) + 0.0085871 cardiolipin (14-methyl-hexadecanoyl, anteiso-C17) + 0.0085871 cardiolipin (15-methyl-hexadecanoyl, iso-C17) + 0.0079397 Coenzyme A + 0.0079397 Co2+ + 0.025039 core oligosaccharide lipid A + 0.026124 CTP + 0.0079397 Cu2+ + 0.056954 L-cysteine + 0.013275 dATP + 0.013598 dCTP + 0.013598 dGTP + DNA replication + 0.013275 dTTP + 0.0079397 Flavin adenine dinucleotide oxidized + 0.0079397 Fe2+ + 0.0079397 Fe3+ + 0.261 L-glutamine + 0.261 L-glutamate + 0.40933 Glycine + 0.0079397 Reduced glutathione + 0.042403 GTP + 41.257 proton + 0.081948 L-histidine + 0.27043 L-isoleucine + 0.0079397 potassium + 0.02504 KDO(2)-lipid IV(A) with laurate + 0.34746 L-leucine + 0.3237 L-lysine + 0.1135 L-methionine + 0.0079397 magnesium + 0.0079397 Mn2+ + 0.0079397 Menaquinone 8 + 0.0079397 Nicotinamide adenine dinucleotide + 0.0079397 Nicotinamide adenine dinucleotide phosphate + 0.0085871 phosphatidylethanolamine (dioctadecanoyl, n-C18:0) + 0.0085871 Phosphatidylethanolamine (14-methyl-hexadecanoyl, anteiso-C17) + 0.0085871 Phosphatidylethanolamine (15-methyl-hexadecanoyl, iso-C17) + 0.0085871 Phosphatidylglycerol (dioctadecanoyl, n-C18:0) + 0.0085871 Phosphatidylglycerol (14-methyl-hexadecanoyl, anteiso-C17) + 0.0085871 Phosphatidylglycerol (15-methyl-hexadecanoyl, iso-C17) + 0.17619 L-phenylalanine + 0.0079397 Protoheme + 0.16103 L-proline + Protein biosynthesis + 0.0079397 Putrescine + 0.0079397 Pyridoxal 5-phosphate + 0.0079397 Ubiquinone-8 + 0.0079397 Riboflavin + RNA transcription + 0.21675 L-serine + 0.0079397 Siroheme + 0.0079397 sulfate + 0.0079397 Spermidine + 0.0079397 5,6,7,8-Tetrahydrofolate + 0.0079397 Thiamine diphosphate + 0.18684 L-threonine + 0.054496 L-tryptophan + 0.11104 L-tyrosine + 0.0018061 Undecaprenyl diphosphate + 0.028225 UTP + 0.30772 L-valine + 0.0079397 Zinc → 0.0072242 Peptidoglycan polymer (n-1 subunits) + 41.257 ADP + 0.0079397 apoprotein + Produced biomass + 0.0079397 Cobinamide + 0.0079397 5,6-Dimethylbenzimidazole + 45.354 Water + 41.2491 hydrogenphosphate + 0.18489 Diphosphate | cytosol | - | - | -
DMSOR1: Dimethyl sulfoxide reductase (Menaquinol 8) | Dimethyl sulfoxide + Menaquinol 8 → Dimethyl sulfide + Water + Menaquinone 8 | cytosol | 1.8.5.3 | BD21_RS07905 and BD21_RS07900 and BD21_RS07910 | -
DMSORmqpp: Dimethyl sulfoxide reductase (Menaquinol), periplasmatic | Dimethyl sulfoxide [periplasm] + Menaquinol 8 [cytosol] → Dimethyl sulfide [periplasm] + Water [periplasm] + Menaquinone 8 [cytosol] | several | - | - | -
NO2rPmqpp: Ammonia-forming cytochrome c nitrite reductase, periplasmic (Menaquinol), periplasmatic | 2 proton [periplasm] + 3 Menaquinol 8 [cytosol] + Nitrite [periplasm] → 2 Water [periplasm] + 3 Menaquinone 8 [cytosol] + Ammonium [periplasm] | several | - | - | -
NO3R2pp: Nitrate reductase (Menaquinol-8), periplasmatic | 2 proton [cytosol] + Menaquinol 8 [cytosol] + Nitrate [cytosol] → Water [cytosol] + 2 proton [periplasm] + Menaquinone 8 [cytosol] + Nitrite [cytosol] | several | - | - | -
NTRIR2x: nitrite Reductase (NADH) | 5 proton + 3 Nicotinamide adenine dinucleotide - reduced + Nitrite → 2 Water + 3 Nicotinamide adenine dinucleotide + Ammonium | cytosol | 1.7.1.15 | 754085.3.4093_50.peg | -
NTRIR2y: Nitrite reductase (NADP) | 5 proton + 3 Nicotinamide adenine dinucleotide phosphate - reduced + Nitrite → 2 Water + 3 Nicotinamide adenine dinucleotide phosphate + Ammonium | cytosol | 1.7.1.4 | 754085.3.4093_50.peg | -
NTRIR5: Cytochrome c nitrite reductase | 6 Ferricytochrome c + 2 Water + Ammonium ⇌ 6 Ferrocytochrome C + 8 proton + Nitrite | cytosol | 1.7.2.2 | BD21_RS25515 or BD21_RS01010 | -
NO3rPmqpp: Respiratory nitrate reductase, periplasmic (Menaquinol), periplasmatic | Menaquinol 8 [cytosol] + Nitrate [periplasm] → Water [periplasm] + Menaquinone 8 [cytosol] + Nitrite [periplasm] | several | - | - | -
NO2rPuqpp: Ammonia-forming cytochrome c nitrite reductase, periplasmic (Ubiquinol), periplasmatic | 2 proton [periplasm] + Nitrite [periplasm] + 3 Ubiquinol-8 [cytosol] → 2 Water [periplasm] + Ammonium [periplasm] + 3 Ubiquinone-8 [cytosol] | several | - | - | -
TMAOR1: Trimethylamine N-oxide reductase (menaquinol 8) | proton + Menaquinol 8 + Trimethylamine N-oxide → Water + Menaquinone 8 + trimethylamine | cytosol | 1.6.6.9 | BD21_RS07905 and BD21_RS07900 and BD21_RS07910 | -
TMAOR1epp: Trimethylamine N-oxide reductase menaquinol 8 (extracellular) irreversible, periplasmatic | proton [periplasm] + Menaquinol 8 [cytosol] + Trimethylamine N-oxide [periplasm] → Water [periplasm] + Menaquinone 8 [cytosol] + trimethylamine [periplasm] | several | - | - | -
TMAOR2epp: Trimethylamine N-oxide reductase demethylmenaquinol 8 (extracellular), periplasmatic | 2-Demethylmenaquinol 8 [cytosol] + proton [periplasm] + Trimethylamine N-oxide [periplasm] ⇌ 2-Demethylmenaquinone 8 [cytosol] + Water [periplasm] + trimethylamine [periplasm] | several | - | - | -
HYD3: Hydrogenase (Demethylmenaquinone-8: 2 protons) | 2-Demethylmenaquinone 8 + Hydrogen → 2-Demethylmenaquinol 8 | cytosol | 1.12.99.6 | (BD21_RS08280 or BD21_RS19370) and (BD21_RS08275 or BD21_RS19385) | -
DMSOR2: Dimethyl sulfoxide reductase (Demethylmenaquinol 8) | 2-Demethylmenaquinol 8 + Dimethyl sulfoxide → 2-Demethylmenaquinone 8 + Dimethyl sulfide + Water | cytosol | 1.8.5.3 | BD21_RS07910 and BD21_RS07900 and BD21_RS07905 | -
NADH9: NADH dehydrogenase (demethylmenaquinone-8 & 0 protons) | 2-Demethylmenaquinone 8 + proton + Nicotinamide adenine dinucleotide - reduced → 2-Demethylmenaquinol 8 + Nicotinamide adenine dinucleotide | cytosol | 1.6.5.3 | BD21_RS08925 | -
DMSORdmqpp: Dimethyl sulfoxide reductase (2-demethylmenaquinone), periplasmatic | 2-Demethylmenaquinol 8 [cytosol] + Dimethyl sulfoxide [periplasm] → 2-Demethylmenaquinone 8 [cytosol] + Dimethyl sulfide [periplasm] + Water [periplasm] | several | - | - | -
TMAOR2: Trimethylamine N-oxide reductase (demethylmenaquinol 8) | 2-Demethylmenaquinol 8 + proton + Trimethylamine N-oxide → 2-Demethylmenaquinone 8 + Water + trimethylamine | cytosol | 1.6.6.9 | BD21_RS07905 and BD21_RS07900 and BD21_RS07910 | -
NADH5: NADH dehydrogenase (ubiquinone-8 ) | proton + Nicotinamide adenine dinucleotide - reduced + Ubiquinone-8 → Nicotinamide adenine dinucleotide + Ubiquinol-8 | cytosol | 1.6.5.3 | BD21_RS08925 | -
NADH6pp: NADH dehydrogenase (ubiquinone-8 & 3.5 protons), periplasmatic | 4.5 proton [cytosol] + Nicotinamide adenine dinucleotide - reduced [cytosol] + Ubiquinone-8 [cytosol] → 3.5 proton [periplasm] + Nicotinamide adenine dinucleotide [cytosol] + Ubiquinol-8 [cytosol] | several | - | - | -
NO3R1pp: Nitrate reductase (Ubiquinol-8), periplasmatic | 2 proton [cytosol] + Nitrate [cytosol] + Ubiquinol-8 [cytosol] → Water [cytosol] + 2 proton [periplasm] + Nitrite [cytosol] + Ubiquinone-8 [cytosol] | several | - | - | -
NO3rPuqpp: Respiratory nitrate reductase, periplasmic (Ubiquinol), periplasmatic | Nitrate [periplasm] + Ubiquinol-8 [cytosol] → Water [periplasm] + Nitrite [periplasm] + Ubiquinone-8 [cytosol] | several | - | - | -

Genes: BD21_RS07905, BD21_RS07900, BD21_RS07910, BD21_RS08115, BD21_RS24680, BD21_RS08280, BD21_RS19370, BD21_RS08275, BD21_RS19385, BD21_RS08925, 754085.3.4093_50.peg, BD21_RS25515, BD21_RS01010